One subsystem of 1414851.3 (emmamglass/ProbioticsAndWomensHealth), a genome-scale metabolic model of Pelistega indica: 7 reactions and 8 genes.
The model file names no subsystems; reactions are grouped by the subsystem or pathway that their identifiers have in BiGG, VMH, KEGG or MetaCyc, so a group may be only a fragment of its pathway.
Identifiers like nek:CGZ77_05445 are KEGG genes, often of other species, which seem to stand in for this genome's matching genes.

1. 4-Glutathionyl Cyclophosphamide Hydrolase, EC 2.5.1.18
   Aldophosphamide + GSH <-> 4-Glutathionyl cyclophosphamide + H2O  (cytosol)
   Genes: nek:CGZ77_05445 or cthe:Chro_0852 or dno:DNO_0086 or amim:MIM_c19140

2. 2-phenyl-1,3-propanediol monocarbamate:NAD+ oxidoreductase, EC 1.1.1.1
   2-Phenyl-1,3-propanediol monocarbamate + NAD <-> 3-Carbamoyl-2-phenylpropionaldehyde + NADH + H+  (cytosol)
   Genes: trb:HB776_05105 or nic:DSQ20_07550 or bts:Btus_1061

3. 4-hydroxy-5-phenyltetrahydro-1,3-oxazin-2-one:NAD+ oxidoreductase, EC 1.1.1.1
   4-Hydroxy-5-phenyltetrahydro-1,3-oxazin-2-one + NAD -> 5-Phenyl-1,3-oxazinane-2,4-dione + NADH + H+  (cytosol)
   Genes: trb:HB776_05105 or nic:DSQ20_07550 or bts:Btus_1061

4. alcophosphamide:NAD+ oxidoreductase, EC 1.1.1.1
   NADH + H+ + Aldophosphamide <-> Alcophosphamide + NAD  (cytosol)
   Genes: trb:HB776_05105 or nic:DSQ20_07550 or bts:Btus_1061

5. Demethylcitalopram:Oxygen Oxidoreductase(Deaminating)(Flavin-Containing), EC 1.4.3.4
   Demethylcitalopram + H2O + O2 -> Citalopram aldehyde + H2O2 + Methanamine  (cytosol)
   Genes: phn:PAEH1_06905

6. Citalopram:oxygen oxidoreductase(deaminating)(flavin-containing), EC 1.4.3.4
   Citalopram + H2O + O2 <-> (CH3)2NH + H2O2 + Citalopram aldehyde  (cytosol)
   Genes: phn:PAEH1_06905

7. Didemethylcitalopram:Oxygen Oxidoreductase(Deaminating)(Flavin-Containing), EC 1.4.3.4
   Didemethylcitalopram + H2O + O2 -> NH3 + H2O2 + Citalopram aldehyde  (cytosol)
   Genes: phn:PAEH1_06905

Genes: nek:CGZ77_05445, cthe:Chro_0852, dno:DNO_0086, amim:MIM_c19140, trb:HB776_05105, nic:DSQ20_07550, bts:Btus_1061, phn:PAEH1_06905

Subsystem: Drug metabolism - cytochrome P450